One subsystem of Model Exported from COBRA Toolbox (segrelab/Prochlorococcus_Model), a genome-scale metabolic model of Prochlorococcus marinus subsp. pastoris str. CCMP1986: 9 reactions and 11 genes.

1. ATP:NAD+ 2-phosphotransferase
   ATP + NAD+ ⇌ NADP+ + ADP  (cytoplasm)
   Genes: COBRAProtein53 [PMM0156] and COBRAProtein427 [PMM1269]

2. NADPH:NAD+ oxidoreductase
   NAD+ + NADPH ⇌ NADH + NADP+  (cytoplasm)
   Genes: COBRAProtein390 [PMM1127] and COBRAProtein394 [PMM1145] and COBRAProtein395 [PMM1146] and COBRAProtein396 [PMM1147]

3. L-aspartate:oxygen oxidoreductase
   Oxygen + L-Aspartate → Hydrogen peroxide + Iminoaspartate  (cytoplasm)
   Genes: COBRAProtein31 [PMM0100] and COBRAProtein262 [PMM0678]

4. glycerone phosphate:iminosuccinate alkyltransferase
   Glycerone phosphate + Iminoaspartate → 2 H2O + Orthophosphate + Quinolinate  (cytoplasm)
   Genes: COBRAProtein262 [PMM0678]

5. Nicotinate-nucleotide:pyrophosphate phosphoribosyltransferase
   H+ + 5-Phospho-alpha-D-ribose 1-diphosphate + Quinolinate → CO2 + Diphosphate + Nicotinate D-ribonucleotide  (cytoplasm)
   Genes: COBRAProtein75 [PMM0188]

6. ATP:nicotinamide-nucleotide adenylyltransferase
   ATP + Nicotinate D-ribonucleotide ⇌ Diphosphate + Deamino-NAD+  (cytoplasm)
   Genes: COBRAProtein471 [PMM1445]

7. deamido-NAD+:ammonia ligase
   ATP + Ammonia + Deamino-NAD+ → NAD+ + Diphosphate + AMP  (cytoplasm)
   Genes: COBRAProtein472 [PMM1446]

8. Deamido-NAD+:L-glutamine amido-ligase
   H2O + ATP + L-Glutamine + Deamino-NAD+ → NAD+ + Diphosphate + AMP + L-Glutamate  (cytoplasm)
   Genes: COBRAProtein472 [PMM1446]

9. Nicotinate-nucleotide:dimethylbenzimidazole phospho-D-ribosyltransferase
   Nicotinate D-ribonucleotide + Dimethylbenzimidazole → H+ + Nicotinate + N1-(5-Phospho-alpha-D-ribosyl)-5_6-dimethylbenzimidazole  (cytoplasm)

Genes: COBRAProtein53, COBRAProtein427, COBRAProtein390, COBRAProtein394, COBRAProtein395, COBRAProtein396, COBRAProtein472, COBRAProtein31, COBRAProtein262, COBRAProtein471, COBRAProtein75

Subsystem: Nicotinate and nicotinamide metabolism